Cardiolipin Biosynthesis CL(8:0/11:0/a-17:0/i-17:0) (SMP0228573)

Organism: Homo sapiens
Category: Metabolite Pathway / Metabolic

Description:
Cardiolipin (CL) is an important component of the inner mitochondrial membrane where it constitutes about 20% of the total lipid composition. It is essential for the optimal function of numerous enzymes that are involved in mitochondrial energy metabolism (Wikipedia). Cardiolipin biosynthesis occurs mainly in the mitochondria, but there also exists an alternative synthesis route for CDP-diacylglycerol that takes place in the endoplasmic reticulum. This second route may supplement this pathway. All membrane-localized enzymes are coloured dark green in the image. First, dihydroxyacetone phosphate (or glycerone phosphate) from glycolysis is used by the cytosolic enzyme glycerol-3-phosphate dehydrogenase [NAD(+)] to synthesize sn-glycerol 3-phosphate. Second, the mitochondrial outer membrane enzyme glycerol-3-phosphate acyltransferase esterifies an acyl-group to the sn-1 position of sn-glycerol 3-phosphate to form 1-acyl-sn-glycerol 3-phosphate (lysophosphatidic acid or LPA). Third, the enzyme 1-acyl-sn-glycerol-3-phosphate acyltransferase converts LPA into phosphatidic acid (PA or 1,2-diacyl-sn-glycerol 3-phosphate) by esterifying an acyl-group to the sn-2 position of the glycerol backbone. PA is then transferred to the inner mitochondrial membrane to continue cardiolipin synthesis. Fourth, magnesium-dependent phosphatidate cytidylyltransferase catalyzes the conversion of PA into CDP-diacylglycerol. Fifth, CDP-diacylglycerol--glycerol-3-phosphate 3-phosphatidyltransferase synthesizes phosphatidylglycerophosphate (PGP). Sixth, phosphatidylglycerophosphatase and protein-tyrosine phosphatase dephosphorylates PGP to form phosphatidylglycerol (PG). Last, cardiolipin synthase catalyzes the synthesis of cardiolipin by transferring a phosphatidyl group from a second CDP-diacylglycerol to PG. It requires a divalent metal cation cofactor.

Reactions among these elements:
1. Dihydroxyacetone phosphate + NADH => Glycerol 3-phosphate + NAD; catalysed by Glycerol-3-phosphate dehydrogenase [NAD(+)], cytoplasmic (GPD1)
2. Octanoyl-CoA + Glycerol 3-phosphate => Coenzyme A + LysoPA(8:0/0:0); catalysed by Glycerol-3-phosphate acyltransferase (GPAM)

Proteins:
Glycerol-3-phosphate dehydrogenase [NAD(+)], cytoplasmic (GPD1, P21695); 1-Acyl-sn-glycerol-3-phosphate acyltransferase epsilon (AGPAT5, Q9NUQ2); Phosphatidate cytidylyltransferase 2 (CDS2, O95674); CDP-diacylglycerol--glycerol-3-phosphate 3-phosphatidyltransferase, mitochondrial (PGS1, Q32NB8); Phosphatidylglycerophosphatase and protein-tyrosine phosphatase 1 (PTPMT1, Q8WUK0); Cardiolipin synthase (CRLS1, Q9UJA2); Glycerol-3-phosphate acyltransferase

Genes in the diagram:
GPAM

Metabolites:
CDP-DG(a-17:0/i-17:0); Coenzyme A; Cytidine monophosphate; Cytidine triphosphate; Dihydroxyacetone phosphate; Glycerol 3-phosphate; Hydrogen Ion; LysoPA(8:0/0:0); NAD; NADH; Octanoyl-CoA; PG(16:0/16:0); Phosphate; Pyrophosphate; Undecanoyl-CoA; Water

References:
PMID 16678169, PMID 21173190, PMID 22409430, PMID 16460752, PMID 24549054, PMID 7772607, PMID 14702039, PMID 17974005